Aminoacyl-tRNA biosynthesis - Thermus thermophilus SG0.5JP17-16
KEGG pathway tts00970
Organism: Thermus thermophilus SG0.5JP17-16 (Prokaryotes > Bacteria > Deinococcota > Thermus)
The steps and any description are KEGG's general ones. This genome's genes are matched to them by orthology.
Class: Genetic Information Processing > Translation

[Reactions]
- L-Tyrosine => L-Tyrosyl-tRNA(Tyr). ATP + L-Tyrosine + tRNA(Tyr) <=> AMP + Diphosphate + L-Tyrosyl-tRNA(Tyr) (R02918, EC 6.1.1.1). Catalysed by tyrosyl-tRNA synthetase: Ththe16_1409.
- L-Alanine => L-Alanyl-tRNA. ATP + L-Alanine + tRNA(Ala) <=> AMP + Diphosphate + L-Alanyl-tRNA (R03038, EC 6.1.1.7). Catalysed by alanyl-tRNA synthetase: Ththe16_0240, Ththe16_1848.
- L-Arginine => L-Arginyl-tRNA(Arg). ATP + L-Arginine + tRNA(Arg) <=> AMP + Diphosphate + L-Arginyl-tRNA(Arg) (R03646, EC 6.1.1.19). Catalysed by arginyl-tRNA synthetase: Ththe16_0287.
- L-Aspartate => L-Aspartyl-tRNA(Asn). ATP + L-Aspartate + tRNA(Asn) <=> AMP + Diphosphate + L-Aspartyl-tRNA(Asn) (R03647, EC 6.1.1.23). Catalysed by nondiscriminating aspartyl-tRNA synthetase: Ththe16_1463.
- L-Asparagine => L-Asparaginyl-tRNA(Asn). ATP + L-Asparagine + tRNA(Asn) <=> AMP + Diphosphate + L-Asparaginyl-tRNA(Asn) (R03648, EC 6.1.1.22). Catalysed by asparaginyl-tRNA synthetase: Ththe16_0719.
- L-Asparaginyl-tRNA(Asn) => L-Aspartyl-tRNA(Asn). L-Asparaginyl-tRNA(Asn) + L-Glutamate + Orthophosphate + ADP <=> L-Aspartyl-tRNA(Asn) + L-Glutamine + ATP + H2O (R04212, EC 6.3.5.6). Catalysed by aspartyl-tRNA(Asn)/glutamyl-tRNA(Gln) amidotransferase subunit A: Ththe16_0575, Ththe16_1816; aspartyl-tRNA(Asn)/glutamyl-tRNA(Gln) amidotransferase subunit B: Ththe16_0014; aspartyl-tRNA(Asn)/glutamyl-tRNA(Gln) amidotransferase subunit C: Ththe16_0878.
- L-Cysteine => L-Cysteinyl-tRNA(Cys). ATP + L-Cysteine + tRNA(Cys) <=> AMP + Diphosphate + L-Cysteinyl-tRNA(Cys) (R03650, EC 6.1.1.16). Catalysed by cysteinyl-tRNA synthetase: Ththe16_0894.
- L-Glutamine => Glutaminyl-tRNA. ATP + L-Glutamine + tRNA(Gln) <=> AMP + Diphosphate + Glutaminyl-tRNA (R03652, EC 6.1.1.18). Catalysed by glutaminyl-tRNA synthetase: Ththe16_0549.
- Glutaminyl-tRNA => L-Glutamyl-tRNA(Gln). Glutaminyl-tRNA + L-Glutamate + Orthophosphate + ADP <=> L-Glutamyl-tRNA(Gln) + L-Glutamine + ATP + H2O (R03905, EC 6.3.5.7). Catalysed by aspartyl-tRNA(Asn)/glutamyl-tRNA(Gln) amidotransferase subunit A: Ththe16_0575, Ththe16_1816; aspartyl-tRNA(Asn)/glutamyl-tRNA(Gln) amidotransferase subunit B: Ththe16_0014; aspartyl-tRNA(Asn)/glutamyl-tRNA(Gln) amidotransferase subunit C: Ththe16_0878.
- Glycine => Glycyl-tRNA(Gly). ATP + Glycine + tRNA(Gly) <=> AMP + Diphosphate + Glycyl-tRNA(Gly) (R03654, EC 6.1.1.14). Catalysed by glycyl-tRNA synthetase: Ththe16_0542.
- L-Histidine => L-Histidyl-tRNA(His). ATP + L-Histidine + tRNA(His) <=> AMP + Diphosphate + L-Histidyl-tRNA(His) (R03655, EC 6.1.1.21). Catalysed by histidyl-tRNA synthetase: Ththe16_0723.
- L-Isoleucine => L-Isoleucyl-tRNA(Ile). ATP + L-Isoleucine + tRNA(Ile) <=> AMP + Diphosphate + L-Isoleucyl-tRNA(Ile) (R03656, EC 6.1.1.5). Catalysed by isoleucyl-tRNA synthetase: Ththe16_1078.
- L-Leucine => L-Leucyl-tRNA. ATP + L-Leucine + tRNA(Leu) <=> AMP + Diphosphate + L-Leucyl-tRNA (R03657, EC 6.1.1.4). Catalysed by leucyl-tRNA synthetase: Ththe16_0228.
- L-Lysine => L-Lysyl-tRNA. ATP + L-Lysine + tRNA(Lys) <=> AMP + Diphosphate + L-Lysyl-tRNA (R03658, EC 6.1.1.6). Catalysed by lysyl-tRNA synthetase, class II: Ththe16_1053.
- L-Methionine => L-Methionyl-tRNA. ATP + L-Methionine + tRNA(Met) <=> AMP + Diphosphate + L-Methionyl-tRNA (R03659, EC 6.1.1.10). Catalysed by methionyl-tRNA synthetase: Ththe16_1309.
- L-Methionyl-tRNA + 10-Formyltetrahydrofolate <=> Tetrahydrofolate + N-Formylmethionyl-tRNA (R03940, EC 2.1.2.9). Catalysed by methionyl-tRNA formyltransferase: Ththe16_0057.
- L-Phenylalanine => L-Phenylalanyl-tRNA(Phe). ATP + L-Phenylalanine + tRNA(Phe) <=> AMP + Diphosphate + L-Phenylalanyl-tRNA(Phe) (R03660, EC 6.1.1.20). Catalysed by phenylalanyl-tRNA synthetase alpha chain: Ththe16_1957; phenylalanyl-tRNA synthetase beta chain: Ththe16_1958.
- L-Proline => L-Prolyl-tRNA(Pro). ATP + L-Proline + tRNA(Pro) <=> AMP + Diphosphate + L-Prolyl-tRNA(Pro) (R03661, EC 6.1.1.15). Catalysed by prolyl-tRNA synthetase: Ththe16_0270.
- L-Serine => L-Seryl-tRNA(Ser). ATP + L-Serine + tRNA(Ser) <=> AMP + Diphosphate + L-Seryl-tRNA(Ser) (R03662, EC 6.1.1.11). Catalysed by seryl-tRNA synthetase: Ththe16_0877.
- L-Threonine => L-Threonyl-tRNA(Thr). ATP + L-Threonine + tRNA(Thr) <=> AMP + Diphosphate + L-Threonyl-tRNA(Thr) (R03663, EC 6.1.1.3). Catalysed by threonyl-tRNA synthetase: Ththe16_1879.
- L-Tryptophan => L-Tryptophanyl-tRNA(Trp). ATP + L-Tryptophan + tRNA(Trp) <=> AMP + Diphosphate + L-Tryptophanyl-tRNA(Trp) (R03664, EC 6.1.1.2). Catalysed by tryptophanyl-tRNA synthetase: Ththe16_1242.
- L-Valine => L-Valyl-tRNA(Val). ATP + L-Valine + tRNA(Val) <=> AMP + Diphosphate + L-Valyl-tRNA(Val) (R03665, EC 6.1.1.9). Catalysed by valyl-tRNA synthetase: Ththe16_1183, Ththe16_1982.
- L-Aspartate => L-Aspartyl-tRNA(Asp). tRNA(Asp) + L-Aspartate + ATP <=> L-Aspartyl-tRNA(Asp) + Diphosphate + AMP (R05577, EC 6.1.1.12, 6.1.1.23). Catalysed by aspartyl-tRNA synthetase: Ththe16_0722; nondiscriminating aspartyl-tRNA synthetase: Ththe16_1463.
- L-Glutamate => L-Glutamyl-tRNA(Glu). tRNA(Glu) + L-Glutamate + ATP <=> L-Glutamyl-tRNA(Glu) + Diphosphate + AMP (R05578, EC 6.1.1.17). Catalysed by glutamyl-tRNA synthetase: Ththe16_0439.
- L-Serine => L-Seryl-tRNA(Sec). ATP + L-Serine + tRNA(Sec) <=> AMP + Diphosphate + L-Seryl-tRNA(Sec) (R08218, EC 6.1.1.11). Catalysed by seryl-tRNA synthetase: Ththe16_0877.

[Other genes on the map]
- Ththe16_R0018: tRNA-Ala [K14218]
- Ththe16_R0034: tRNA-Ala [K14218]
- Ththe16_R0048: tRNA-Ala [K14218]
- Ththe16_R0004: tRNA-Arg [K14219]
- Ththe16_R0016: tRNA-Arg [K14219]
- Ththe16_R0028: tRNA-Arg [K14219]
- Ththe16_R0056: tRNA-Arg [K14219]
- Ththe16_R0012: tRNA-Asn [K14220]
- Ththe16_R0040: tRNA-Asp [K14221]
- Ththe16_R0024: tRNA-Cys [K14222]
- Ththe16_R0038: tRNA-Gln [K14223]
- Ththe16_R0055: tRNA-Gln [K14223]
- Ththe16_R0006: tRNA-Glu [K14224]
- Ththe16_R0053: tRNA-Glu [K14224]
- Ththe16_R0054: tRNA-Glu [K14224]
- Ththe16_R0003: tRNA-Gly [K14225]
- Ththe16_R0010: tRNA-Gly [K14225]
- Ththe16_R0019: tRNA-Gly [K14225]
- Ththe16_R0029: tRNA-Gly [K14225]
- Ththe16_R0026: tRNA-His [K14226]
- Ththe16_R0015: tRNA-Ile [K14227]
- Ththe16_R0013: tRNA-Leu [K14228]
- Ththe16_R0023: tRNA-Leu [K14228]
- Ththe16_R0027: tRNA-Leu [K14228]
- Ththe16_R0032: tRNA-Leu [K14228]
- Ththe16_R0039: tRNA-Leu [K14228]
- Ththe16_R0007: tRNA-Lys [K14229]
- Ththe16_R0042: tRNA-Lys [K14229]
- Ththe16_R0022: tRNA-Met [K14230]
- Ththe16_R0043: tRNA-Met [K14230]
- Ththe16_R0050: tRNA-Met [K14230]
- Ththe16_R0041: tRNA-Phe [K14231]
- Ththe16_R0017: tRNA-Pro [K14232]
- Ththe16_R0030: tRNA-Pro [K14232]
- Ththe16_R0035: tRNA-Pro [K14232]
- Ththe16_R0033: tRNA-Ser [K14233]
- Ththe16_R0044: tRNA-Ser [K14233]
- Ththe16_R0045: tRNA-Ser [K14233]
- Ththe16_R0046: tRNA-Ser [K14233]
- Ththe16_R0008: tRNA-Thr [K14234]
- Ththe16_R0011: tRNA-Thr [K14234]
- Ththe16_R0049: tRNA-Thr [K14234]
- Ththe16_R0052: tRNA-Trp [K14235]
- Ththe16_R0009: tRNA-Tyr [K14236]
- Ththe16_R0005: tRNA-Val [K14237]
- Ththe16_R0025: tRNA-Val [K14237]
- Ththe16_R0036: tRNA-Val [K14237]
